AGORA2 Escherichia coli FRIK920: Terpenoid backbone biosynthesis
Organism: Escherichia coli FRIK920
20 reactions and 17 genes.

1. 1-deoxy-D-xylulose 5-phosphate synthase, EC 4.1.3.37
   Glyceraldehyde 3-phosphate + H+ + Pyruvate → CO2 + 1-deoxy-D-xylulose 5-phosphate  (cytosol)
   Genes: 1005483.3.780.peg
   MetaNetX MNXR55306

2. 1-deoxy-D-xylulose reductoisomerase, reversible, EC 1.1.1.267
   1-deoxy-D-xylulose 5-phosphate + H+ + NADPH ⇌ 2-C-methyl-D-erythritol 4-phosphate + NADP+  (cytosol)
   Genes: ECFRIK920_RS02350 or WP_000811924.1
   MetaNetX MNXR1818

3. 2-C-methyl-D-erythritol 4-phosphate cytidylyltransferase, EC 2.7.7.60
   2-C-methyl-D-erythritol 4-phosphate + CTP + H+ → 4-(cytidine 5-diphospho)-2-C-methyl-D-erythritol + Diphosphate  (cytosol)
   Genes: WP_000246158.1 or ECFRIK920_RS20680
   MetaNetX MNXR69431

4. 4-(cytidine 5-diphospho)-2-C-methyl-D-erythritol kinase, EC 2.7.1.148
   4-(cytidine 5-diphospho)-2-C-methyl-D-erythritol + ATP → 2-phospho-4-(cytidine 5-diphospho)-2-C-methyl-D-erythritol + ADP + H+  (cytosol)
   Genes: ECFRIK920_RS10105
   MetaNetX MNXR1102

5. 2-C-methyl-D-erythritol 2,4-cyclodiphosphate synthase, EC 4.6.1.12
   2-phospho-4-(cytidine 5-diphospho)-2-C-methyl-D-erythritol → 2-C-methyl-D-erythritol 2,4-cyclodiphosphate + CMP  (cytosol)
   Genes: WP_001219242.1 or ECFRIK920_RS20675
   MetaNetX MNXR3474

6. 2C-methyl-D-erythritol 2,4 cyclodiphosphate dehydratase, EC 1.17.7.1
   2-C-methyl-D-erythritol 2,4-cyclodiphosphate + NADH → 1-hydroxy-2-methyl-2-(E)-butenyl 4-diphosphate + H2O + NAD+  (cytosol)
   Genes: ECFRIK920_RS19480
   MetaNetX MNXR55700

7. 1-hydroxy-2-methyl-2-(E)-butenyl 4-diphosphate reductase (dmpp), EC 1.17.1.2
   1-hydroxy-2-methyl-2-(E)-butenyl 4-diphosphate + H+ + NADH → Dimethylallyl diphosphate + H2O + NAD+  (cytosol)
   Genes: ECFRIK920_RS01610 or WP_001166395.1
   MetaNetX MNXR68731

8. Dimethylallyl-diphosphate:aspulvinone-E dimethylallyltransferase
   Aspulvinone E + 2 Dimethylallyl diphosphate ⇌ Aspulvinone H + 2 Diphosphate  (cytosol)
   Genes: ECFRIK920_RS27135

9. 4-hydroxy-3-methylbut-2-enyl diphosphate reductase (NADP), reversible, EC 1.17.1.2
   1-hydroxy-2-methyl-2-(E)-butenyl 4-diphosphate + H+ + NADPH ⇌ Dimethylallyl diphosphate + H2O + NADP+  (cytosol)
   Genes: ECFRIK920_RS01610 or WP_001166395.1
   MetaNetX MNXR71767

10. dimethylallyl-diphosphate:leachianone-G 2-dimethylallyltransferase
   Dimethylallyl diphosphate + Leachianone G ⇌ Diphosphate + Sophoraflavanone G  (cytosol)
   Genes: ECFRIK920_RS28385

11. dimethylallyl-diphosphate:naringenin 8-dimethylallyltransferase
   Dimethylallyl diphosphate + Naringenin ⇌ Flavaprenin + Diphosphate  (cytosol)
   Genes: ECFRIK920_RS26485

12. 1-hydroxy-2-methyl-2-(E)-butenyl 4-diphosphate reductase (ipdp), EC 1.17.1.2
   1-hydroxy-2-methyl-2-(E)-butenyl 4-diphosphate + H+ + NADH → H2O + Isopentenyl diphosphate + NAD+  (cytosol)
   Genes: ECFRIK920_RS01610 or WP_001166395.1
   MetaNetX MNXR55660

13. geranylgeranyltranstransferase, EC 2.5.1.81
   2-trans,6-trans,10-trans-geranylgeranyl diphosphate(3-) + Isopentenyl diphosphate → all-trans-Pentaprenyl diphosphate + Diphosphate  (cytosol)
   Genes: ECFRIK920_RS23025 or WP_001047341.1
   MetaNetX MNXR71442

14. trans-pentaprenyltranstransferase, EC 2.5.1.90
   Isopentenyl diphosphate + all-trans-Pentaprenyl diphosphate → all-trans-Hexaprenyl diphosphate + Diphosphate  (cytosol)
   Genes: WP_001047341.1 or ECFRIK920_RS23025
   MetaNetX MNXR74519

15. trans-hexaprenyltranstransferase, EC 2.5.1.30
   all-trans-Hexaprenyl diphosphate + Isopentenyl diphosphate → all-trans-Heptaprenyl diphosphate + Diphosphate  (cytosol)
   Genes: WP_001047341.1 or ECFRIK920_RS23025
   MetaNetX MNXR69238

16. all-trans-Heptaprenyltransferase, EC 2.5.1.90
   all-trans-Heptaprenyl diphosphate + Isopentenyl diphosphate → all-trans-Octaprenyl diphosphate + Diphosphate  (cytosol)
   Genes: ECFRIK920_RS23025 or WP_001047341.1
   MetaNetX MNXR74518

17. prenyl transferase, EC 2.5.1.30
   Farnesyl diphosphate + 4 Isopentenyl diphosphate → all-trans-Heptaprenyl diphosphate + 4 Diphosphate  (cytosol)

18. isopentenyl-diphosphateNAD(P)+ oxidoreductase, EC 1.17.1.2
   1-hydroxy-2-methyl-2-(E)-butenyl 4-diphosphate + H+ + NADPH → H2O + Isopentenyl diphosphate + NADP+  (cytosol)
   Genes: WP_001166395.1 or ECFRIK920_RS01610
   MetaNetX MNXR57060

19. S-prenyl-L-cysteine:oxygen oxidoreductase
   H2O + O2 + Prenyl-L-cysteine → L-cysteine + Hydrogen peroxide + Prenal  (cytosol)
   Genes: WP_001301936.1

20. solanesyl-diphosphate:4-hydroxybenzoate nonaprenyltransferase
   4-hydroxybenzoate + all-trans-Nonaprenyl diphosphate; solanesyl diphosphate ⇌ Nonaprenyl-4-hydroxybenzoate + Diphosphate  (cytosol)
   Genes: ECFRIK920_RS27135

Genes: ECFRIK920_RS10105, ECFRIK920_RS27135, ECFRIK920_RS01610, WP_001166395.1, ECFRIK920_RS02350, WP_000811924.1, 1005483.3.780.peg, ECFRIK920_RS23025, WP_001047341.1, ECFRIK920_RS28385, ECFRIK920_RS19480, WP_001219242.1, ECFRIK920_RS20675, WP_000246158.1, ECFRIK920_RS20680, ECFRIK920_RS26485, WP_001301936.1